A KEGG organism pathway
Organism: Gimesia algae (Prokaryotes > Bacteria > Planctomycetota > Gimesia)
Genes are placed on KEGG's reference pathway by orthology. The organism may not use every step.
Only part of this genome's gene assignments is listed here. (part 3 of 5)

## Reaction sequence 39 (genes listed for only part of it)
8) Coproporphyrin III <=> Fe-coproporphyrin III. Fe-coproporphyrin III + 2 H+ <=> Coproporphyrin III + Fe2+ (R11329, EC 4.99.1.9). Catalysed by protoporphyrin/coproporphyrin ferrochelatase: hemH.
9) Fe-coproporphyrin III <=> Heme. Reaction R11522.

## Reaction sequence 40 (genes listed for only part of it)
1) L-Aspartate <=> 4-Phospho-L-aspartate. Reaction R00480 (lysC, yclM), as in step 1 of reaction sequence 6.
2) 4-Phospho-L-aspartate <=> L-Aspartate 4-semialdehyde. Reaction R02291 (asd), as in step 2 of reaction sequence 6.
3) L-Aspartate 4-semialdehyde <=> L-Homoserine. L-Homoserine + NAD+ <=> L-Aspartate 4-semialdehyde + NADH + H+ (R01773, EC 1.1.1.3). Catalysed by homoserine dehydrogenase: hom (Pan161_30750). Alternatively: L-Homoserine + NADP+ <=> L-Aspartate 4-semialdehyde + NADPH + H+ (R01775, EC 1.1.1.3). Catalysed by homoserine dehydrogenase: hom.
4) L-Homoserine <=> O-Succinyl-L-homoserine. Succinyl-CoA + L-Homoserine <=> CoA + O-Succinyl-L-homoserine (R01777, EC 2.3.1.46). Catalysed by homoserine O-acetyltransferase/O-succinyltransferase: metX (Pan161_47140).
5) O-Succinyl-L-homoserine <=> L-Cystathionine. Reaction R03260.
6) From the product of step 3: L-Homoserine <=> O-Phospho-L-homoserine. Reaction R01771.
7) O-Phospho-L-homoserine <=> L-Cystathionine. Reaction R13363.
8) L-Cystathionine <=> L-Homocysteine. Reaction R01286.
9) L-Homocysteine <=> L-Methionine. 5-Methyltetrahydrofolate + L-Homocysteine <=> Tetrahydrofolate + L-Methionine (R00946, EC 2.1.1.13). Catalysed by 5-methyltetrahydrofolate--homocysteine methyltransferase: metH (Pan161_32520). Alternatively: 5-Methyltetrahydropteroyltri-L-glutamate + L-Homocysteine <=> Tetrahydropteroyltri-L-glutamate + L-Methionine (R04405, EC 2.1.1.14). Catalysed by 5-methyltetrahydropteroyltriglutamate--homocysteine methyltransferase: metE (Pan161_26200).

## Reaction sequence 41 (genes listed for only part of it)
1) GTP <=> 2,5-Diamino-6-(5-phospho-D-ribosylamino)pyrimidin-4(3H)-one. GTP + 4 H2O <=> Formate + 2,5-Diamino-6-(5-phospho-D-ribosylamino)pyrimidin-4(3H)-one + 2 Orthophosphate (R00425, EC 3.5.4.25). Catalysed by 3,4-dihydroxy 2-butanone 4-phosphate synthase / GTP cyclohydrolase II: ribBA (Pan161_23240).
2) 2,5-Diamino-6-(5-phospho-D-ribosylamino)pyrimidin-4(3H)-one <=> 5-Amino-6-(5'-phosphoribosylamino)uracil. 2,5-Diamino-6-(5-phospho-D-ribosylamino)pyrimidin-4(3H)-one + H2O <=> 5-Amino-6-(5'-phosphoribosylamino)uracil + Ammonia (R03459, EC 3.5.4.26). Catalysed by diaminohydroxyphosphoribosylaminopyrimidine deaminase / 5-amino-6-(5-phosphoribosylamino)uracil reductase: ribD (Pan161_61220).
3) 5-Amino-6-(5'-phosphoribosylamino)uracil <=> 5-Amino-6-(5'-phospho-D-ribitylamino)uracil. 5-Amino-6-(5'-phospho-D-ribitylamino)uracil + NADP+ <=> 5-Amino-6-(5'-phosphoribosylamino)uracil + NADPH + H+ (R03458, EC 1.1.1.193). Catalysed by diaminohydroxyphosphoribosylaminopyrimidine deaminase / 5-amino-6-(5-phosphoribosylamino)uracil reductase: ribD.
4) 5-Amino-6-(5'-phospho-D-ribitylamino)uracil <=> 5-Amino-6-(1-D-ribitylamino)uracil. Reaction R07280.
5) New starting compound: D-Ribulose 5-phosphate <=> L-3,4-Dihydroxybutan-2-one 4-phosphate. D-Ribulose 5-phosphate <=> L-3,4-Dihydroxybutan-2-one 4-phosphate + Formate (R07281, EC 4.1.99.12). Catalysed by 3,4-dihydroxy 2-butanone 4-phosphate synthase / GTP cyclohydrolase II: ribBA.
6) 5-Amino-6-(1-D-ribitylamino)uracil + L-3,4-Dihydroxybutan-2-one 4-phosphate <=> 6,7-Dimethyl-8-(D-ribityl)lumazine. 5-Amino-6-(1-D-ribitylamino)uracil + L-3,4-Dihydroxybutan-2-one 4-phosphate <=> 6,7-Dimethyl-8-(D-ribityl)lumazine + 2 H2O + Orthophosphate (R04457, EC 2.5.1.78). Catalysed by 6,7-dimethyl-8-ribityllumazine synthase: ribH (Pan161_40580).
7) 6,7-Dimethyl-8-(D-ribityl)lumazine <=> Riboflavin. 2 6,7-Dimethyl-8-(D-ribityl)lumazine <=> Riboflavin + 5-Amino-6-(1-D-ribitylamino)uracil (R00066, EC 2.5.1.9). Catalysed by riboflavin synthase: ribE (Pan161_59190).
8) Riboflavin <=> FMN. Reaction R00549.
9) FMN <=> FAD. Reaction R00161.

## Reaction sequence 42 (genes listed for only part of it)
1) Glycine <=> L-Serine. Reaction R00945 (glyA), as in step 1 of reaction sequence 20.
2) L-Serine <=> Hydroxypyruvate. L-Serine + Glyoxylate <=> Hydroxypyruvate + Glycine (R00588, EC 2.6.1.45). Catalysed by alanine-glyoxylate transaminase / serine-glyoxylate transaminase / serine-pyruvate transaminase: pucG (Pan161_49360).
3) Hydroxypyruvate <=> D-Glycerate. Reaction R01388.
4) D-Glycerate <=> 2-Phospho-D-glycerate. D-Glycerate + ATP <=> 2-Phospho-D-glycerate + ADP (R08572, EC 2.7.1.165). Catalysed by glycerate 2-kinase: ttuD (Pan161_24950).
5) 2-Phospho-D-glycerate <=> Phosphoenolpyruvate. Reaction R00658 (eno_2, eno_3, eno_4), as in step 9 of reaction sequence 5.
6) Phosphoenolpyruvate <=> Oxaloacetate. Reaction R00345.
7) Oxaloacetate <=> (S)-Malate. Reaction R00342 (mdh_2), as in step 8 of reaction sequence 10.
8) (S)-Malate <=> L-Malyl-CoA. Reaction R01256.
9) L-Malyl-CoA <=> Glyoxylate. Reaction R00473.
10) Glyoxylate <=> Glycine. Reaction R00588 (pucG), as in step 2 of reaction sequence 42.

## Reaction sequence 43 (genes listed for only part of it)
1) D-Glucose 1-phosphate <=> ADP-glucose. Reaction R00948 (glgC_1, glgC_2), as in step 3 of reaction sequence 28.
2) ADP-glucose <=> Amylose. Reaction R02421 (glgA_1), as in step 4 of reaction sequence 28.
3) Amylose <=> Starch. Reaction R02110 (glgB), as in step 5 of reaction sequence 28.
4) Starch <=> Maltodextrin. Starch + n H2O <=> (n+1) Maltodextrin (R11261, EC 3.2.1.68). Catalysed by isoamylase: glgX_1 (Pan161_03820), glgX_2 (Pan161_17930), glgX_3 (Pan161_36880).
5) Maltodextrin <=> 1-alpha-D-[(1->4)-alpha-D-Glucosyl](n-1)-alpha-D-glucopyranoside. Reaction R01824.
6) 1-alpha-D-[(1->4)-alpha-D-Glucosyl](n-1)-alpha-D-glucopyranoside <=> alpha,alpha-Trehalose. 1-alpha-D-[(1->4)-alpha-D-Glucosyl](n-1)-alpha-D-glucopyranoside + H2O <=> alpha,alpha-Trehalose + Maltodextrin (R11256, EC 3.2.1.141). Catalysed by maltooligosyltrehalose trehalohydrolase: treZ (Pan161_09070).

## Reaction sequence 44 (genes listed for only part of it)
1) UDP <=> dUDP. Reaction R02018 (nrdA, nrdB), as in step 7 of reaction sequence 7.
2) dUDP <=> dUTP. Reaction R02331 (ndk), as in step 8 of reaction sequence 7.
3) dUTP <=> dUMP. Reaction R02100.
4) dUMP <=> dTMP. 5,10-Methylenetetrahydrofolate + dUMP + NADPH + H+ <=> Tetrahydrofolate + dTMP + NADP+ (R06613, EC 2.1.1.148). Catalysed by thymidylate synthase (FAD): thyX (Pan161_56250).
5) dTMP <=> dTDP. ATP + dTMP <=> ADP + dTDP (R02094, EC 2.7.4.9). Catalysed by dTMP kinase: tmk (Pan161_61330).
6) dTDP <=> dTTP. ATP + dTDP <=> ADP + dTTP (R02093, EC 2.7.4.6). Catalysed by nucleoside-diphosphate kinase: ndk.

## Reaction sequence 45 (genes listed for only part of it)
1) Sulfur-carrier protein <=> Adenylyl-[sulfur-carrier protein]. Reaction R07459.
2) Adenylyl-[sulfur-carrier protein] <=> Thiocarboxy-[sulfur-carrier protein]. Reaction R07461.
3) New starting compound: Glycine <=> Iminoglycine. Glycine + Oxygen <=> Iminoglycine + Hydrogen peroxide (R07463, EC 1.4.3.19). Catalysed by glycine oxidase: hcnC (Pan161_13110).
4) 1-Deoxy-D-xylulose 5-phosphate + Iminoglycine + Thiocarboxy-[sulfur-carrier protein] <=> 2-[(2R,5Z)-2-Carboxy-4-methylthiazol-5(2H)-ylidene]ethyl phosphate. 1-Deoxy-D-xylulose 5-phosphate + Iminoglycine + Thiocarboxy-[sulfur-carrier protein] <=> 2-[(2R,5Z)-2-Carboxy-4-methylthiazol-5(2H)-ylidene]ethyl phosphate + Sulfur-carrier protein + 2 H2O (R10247, EC 2.8.1.10). Catalysed by thiazole synthase: thiG (Pan161_01350).
5) 2-[(2R,5Z)-2-Carboxy-4-methylthiazol-5(2H)-ylidene]ethyl phosphate <=> 2-(2-Carboxy-4-methylthiazol-5-yl)ethyl phosphate. Reaction R09977.
6) New starting compound: Aminoimidazole ribotide <=> 4-Amino-2-methyl-5-(phosphooxymethyl)pyrimidine. Aminoimidazole ribotide + S-Adenosyl-L-methionine <=> 4-Amino-2-methyl-5-(phosphooxymethyl)pyrimidine + 5'-Deoxyadenosine + L-Methionine + Formate + CO (R03472, EC 4.1.99.17). Catalysed by phosphomethylpyrimidine synthase: thiC (Pan161_02740).
7) 4-Amino-2-methyl-5-(phosphooxymethyl)pyrimidine <=> 4-Amino-5-hydroxymethyl-2-methylpyrimidine diphosphate. Reaction R04509.
8) 4-Amino-5-hydroxymethyl-2-methylpyrimidine diphosphate + 2-(2-Carboxy-4-methylthiazol-5-yl)ethyl phosphate <=> Thiamin monophosphate. 4-Amino-5-hydroxymethyl-2-methylpyrimidine diphosphate + 2-(2-Carboxy-4-methylthiazol-5-yl)ethyl phosphate <=> Thiamin monophosphate + Diphosphate + CO2 (R10712, EC 2.5.1.3). Catalysed by thiamine-phosphate pyrophosphorylase: thiE (Pan161_60130).
9) Thiamin monophosphate <=> Thiamin diphosphate. ATP + Thiamin monophosphate <=> ADP + Thiamin diphosphate (R00617, EC 2.7.4.16). Catalysed by thiamine-monophosphate kinase: thiL (Pan161_08080).

## Reaction sequence 46 (genes listed for only part of it)
1) Sedoheptulose 7-phosphate <=> D-glycero-beta-D-manno-Heptose 7-phosphate (R05645, EC 5.3.1.28). Catalysed by D-sedoheptulose 7-phosphate isomerase: gmhA (Pan161_46870).
2) D-glycero-beta-D-manno-Heptose 7-phosphate <=> D-glycero-beta-D-manno-Heptose 1,7-bisphosphate. ATP + D-glycero-beta-D-manno-Heptose 7-phosphate <=> ADP + D-glycero-beta-D-manno-Heptose 1,7-bisphosphate (R05646, EC 2.7.1.167). Catalysed by D-beta-D-heptose 7-phosphate kinase / D-beta-D-heptose 1-phosphate adenosyltransferase: hldE (Pan161_28230).
3) D-glycero-beta-D-manno-Heptose 1,7-bisphosphate <=> D-glycero-beta-D-manno-Heptose 1-phosphate. D-glycero-beta-D-manno-Heptose 1,7-bisphosphate + H2O <=> D-glycero-beta-D-manno-Heptose 1-phosphate + Orthophosphate (R05647, EC 3.1.3.82). Catalysed by D-glycero-D-manno-heptose 1,7-bisphosphate phosphatase: gmhB (Pan161_24310).
4) D-glycero-beta-D-manno-Heptose 1-phosphate <=> ADP-D-glycero-beta-D-manno-heptose. ATP + D-glycero-beta-D-manno-Heptose 1-phosphate <=> Diphosphate + ADP-D-glycero-beta-D-manno-heptose (R05644, EC 2.7.7.70). Catalysed by D-beta-D-heptose 7-phosphate kinase / D-beta-D-heptose 1-phosphate adenosyltransferase: hldE.
5) ADP-D-glycero-beta-D-manno-heptose <=> ADP-L-glycero-beta-D-manno-heptose. Reaction R05176.

## Reaction sequence 47 (genes listed for only part of it)
1) L-Valine <=> 3-Methyl-2-oxobutanoic acid. Reaction R01214 (ilvE_1, dat, ilvE_2), as in step 5 of reaction sequence 3.
2) 3-Methyl-2-oxobutanoic acid <=> 2-Dehydropantoate. 5,10-Methylenetetrahydrofolate + 3-Methyl-2-oxobutanoic acid + H2O <=> Tetrahydrofolate + 2-Dehydropantoate (R01226, EC 2.1.2.11). Catalysed by 3-methyl-2-oxobutanoate hydroxymethyltransferase: panB (Pan161_10720).
3) 2-Dehydropantoate <=> (R)-Pantoate. Reaction R02472.
4) New starting compound: L-Aspartate <=> beta-Alanine. L-Aspartate <=> beta-Alanine + CO2 (R00489, EC 4.1.1.11, 4.1.1.15). Catalysed by aspartate 1-decarboxylase: panD (Pan161_13760); glutamate decarboxylase: gadB (Pan161_58060).
5) (R)-Pantoate + beta-Alanine <=> Pantothenate. ATP + (R)-Pantoate + beta-Alanine <=> AMP + Diphosphate + Pantothenate (R02473, EC 6.3.2.1). Catalysed by pantoate--beta-alanine ligase: panC (Pan161_24260).

## Reaction sequence 48
1) Glycine + Lipoylprotein <=> [Protein]-S8-aminomethyldihydrolipoyllysine + CO2 (R03425, EC 1.4.4.2). Catalysed by glycine cleavage system P protein (glycine dehydrogenase) subunit 1: gcvPA (Pan161_23070).
2) [Protein]-S8-aminomethyldihydrolipoyllysine + Tetrahydrofolate <=> Dihydrolipoylprotein + 5,10-Methylenetetrahydrofolate + Ammonia (R04125, EC 2.1.2.10). Catalysed by glycine cleavage system T protein (aminomethyltransferase): gcvT_1 (Pan161_22400).
3) Dihydrolipoylprotein <=> Lipoylprotein. Dihydrolipoylprotein + NAD+ <=> Lipoylprotein + NADH + H+ (R03815, EC 1.8.1.4). Catalysed by dihydrolipoyl dehydrogenase: lpdA, lpd_2.
4) From the substrate of step 2: Glycine + Tetrahydrofolate <=> Ammonia + 5,10-Methylenetetrahydrofolate. Glycine + Tetrahydrofolate + NAD+ <=> 5,10-Methylenetetrahydrofolate + Ammonia + CO2 + NADH + H+ (R01221, EC 1.4.1.27). Catalysed by glycine cleavage system P protein (glycine dehydrogenase) subunit 1: gcvPA; dihydrolipoyl dehydrogenase: lpdA, lpd_2; glycine cleavage system T protein (aminomethyltransferase): gcvT_1; glycine cleavage system H protein: gcvH_1 (Pan161_23060), gcvH_2 (Pan161_47570).

## Reaction sequence 49 (genes listed for only part of it)
1) Acetyl-CoA <=> Malonyl-CoA. ATP + Acetyl-CoA + HCO3- <=> ADP + Orthophosphate + Malonyl-CoA (R00742, EC 6.4.1.2). Catalysed by acetyl-CoA carboxylase, biotin carboxylase subunit: accC (Pan161_03420); acetyl-CoA carboxylase carboxyl transferase subunit beta: accD (Pan161_09570); acetyl-CoA carboxylase biotin carboxyl carrier protein: accB (Pan161_03410).
2) Malonyl-CoA <=> Malonyl-[acyl-carrier protein]. Malonyl-CoA + Acyl-carrier protein <=> CoA + Malonyl-[acyl-carrier protein] (R01626, EC 2.3.1.39). Catalysed by [acyl-carrier-protein] S-malonyltransferase: fabD (Pan161_22800).
3) From the substrate of step 1: Acetyl-CoA <=> Acetyl-[acyl-carrier protein]. Reaction R01624.
4) Acetyl-[acyl-carrier protein] + Malonyl-[acyl-carrier protein] <=> Acetoacetyl-[acp]. Reaction R04355 (fabF_1, fabF_2, fabF_3, fabF_4, fabF_5, fabF_6), as in step 1 of reaction sequence 1.
* Alternative to steps 3-4: Acetyl-CoA + Malonyl-[acyl-carrier protein] <=> Acetoacetyl-[acp]. Acetyl-CoA + Malonyl-[acyl-carrier protein] <=> Acetoacetyl-[acp] + CoA + CO2 (R10707, EC 2.3.1.180). Catalysed by 3-oxoacyl-[acyl-carrier-protein] synthase III: fabH_2 (Pan161_14040), fabH_3 (Pan161_57500).

## Reaction sequence 50 (genes listed for only part of it)
1) D-Gluconic acid <=> 2-Dehydro-3-deoxy-D-gluconate. Reaction R01538.
2) 2-Dehydro-3-deoxy-D-gluconate <=> 2-Dehydro-3-deoxy-6-phospho-D-gluconate. ATP + 2-Dehydro-3-deoxy-D-gluconate <=> ADP + 2-Dehydro-3-deoxy-6-phospho-D-gluconate (R01541, EC 2.7.1.45). Catalysed by 2-dehydro-3-deoxygluconokinase: kdgK_3 (Pan161_61380).
3) 2-Dehydro-3-deoxy-6-phospho-D-gluconate <=> D-Glyceraldehyde 3-phosphate + Pyruvate (R05605, EC 4.1.2.14). Catalysed by 2-dehydro-3-deoxyphosphogluconate aldolase / (4S)-4-hydroxy-2-oxoglutarate aldolase: kdgA (Pan161_10210).
4) D-Glyceraldehyde 3-phosphate <=> 3-Phospho-D-glyceroyl phosphate. Reaction R01061 (gapA), as in step 6 of reaction sequence 5.
5) 3-Phospho-D-glyceroyl phosphate <=> 3-Phospho-D-glycerate. Reaction R01512 (pgk), as in step 7 of reaction sequence 5.

## Reaction sequence 51 (genes listed for only part of it)
1) GTP <=> (8S)-3',8-Cyclo-7,8-dihydroguanosine 5'-triphosphate. GTP + S-Adenosyl-L-methionine + Reduced acceptor <=> (8S)-3',8-Cyclo-7,8-dihydroguanosine 5'-triphosphate + 5'-Deoxyadenosine + L-Methionine + Acceptor (R09394, EC 4.1.99.22). Catalysed by GTP 3',8-cyclase: moaA_2 (Pan161_54590).
2) (8S)-3',8-Cyclo-7,8-dihydroguanosine 5'-triphosphate <=> Precursor Z. (8S)-3',8-Cyclo-7,8-dihydroguanosine 5'-triphosphate + H2O <=> Precursor Z + Diphosphate (R11372, EC 4.6.1.17). Catalysed by cyclic pyranopterin monophosphate synthase: moaC (Pan161_26830).
3) Precursor Z <=> Molybdopterin. Precursor Z + 2 Thiocarboxy-[sulfur-carrier protein] <=> Molybdopterin + 2 Sulfur-carrier protein (R09395, EC 2.8.1.12). Catalysed by molybdopterin synthase catalytic subunit: moaE (Pan161_54600).
4) Molybdopterin <=> Adenylated molybdopterin. ATP + Molybdopterin <=> Diphosphate + Adenylated molybdopterin (R09726, EC 2.7.7.75). Catalysed by molybdopterin adenylyltransferase: mog (Pan161_39590).
5) Adenylated molybdopterin <=> Molybdoenzyme molybdenum cofactor. Reaction R09735.

## Reaction sequence 52 (genes listed for only part of it)
1) Chorismate <=> 3-[(1-Carboxyvinyl)oxy]benzoate. Chorismate <=> 3-[(1-Carboxyvinyl)oxy]benzoate + H2O (R10666, EC 4.2.1.151). Catalysed by chorismate dehydratase: mqnA (Pan161_30050).
2) 3-[(1-Carboxyvinyl)oxy]benzoate <=> 6-Amino-6-deoxyfutalosine. S-Adenosyl-L-methionine + 3-[(1-Carboxyvinyl)oxy]benzoate + H2O <=> 6-Amino-6-deoxyfutalosine + L-Methionine + HCO3- (R10667, EC 2.5.1.120). Catalysed by aminodeoxyfutalosine synthase: mqnE_2 (Pan161_51010).
3) 6-Amino-6-deoxyfutalosine <=> Dehypoxanthine futalosine. Reaction R10668.
4) Dehypoxanthine futalosine <=> Cyclic dehypoxanthine futalosine. Dehypoxanthine futalosine + S-Adenosyl-L-methionine <=> Cyclic dehypoxanthine futalosine + 5'-Deoxyadenosine + L-Methionine (R08588, EC 1.21.98.1). Catalysed by cyclic dehypoxanthinyl futalosine synthase: mqnE_1 (Pan161_30040).
5) Cyclic dehypoxanthine futalosine <=> 1,4-Dihydroxy-6-naphthoate. Cyclic dehypoxanthine futalosine <=> 1,4-Dihydroxy-6-naphthoate + Glycerone (R08589, EC 4.1.99.29). Catalysed by 5,8-dihydroxy-2-naphthoate synthase: mqnD (Pan161_56360).

## Reaction sequence 53 (genes listed for only part of it)
1) D-Fructose 6-phosphate <=> D-Glucosamine 6-phosphate. L-Glutamine + D-Fructose 6-phosphate <=> L-Glutamate + D-Glucosamine 6-phosphate (R00768, EC 2.6.1.16). Catalysed by glutamine---fructose-6-phosphate transaminase (isomerizing): glmS (Pan161_45950).
2) D-Glucosamine 6-phosphate <=> alpha-D-Glucosamine 1-phosphate. Reaction R02060.
3) alpha-D-Glucosamine 1-phosphate <=> N-Acetyl-alpha-D-glucosamine 1-phosphate. Reaction R05332.
4) N-Acetyl-alpha-D-glucosamine 1-phosphate <=> UDP-N-acetyl-alpha-D-glucosamine. Reaction R00416.
5) UDP-N-acetyl-alpha-D-glucosamine <=> UDP-N-acetyl-3-(1-carboxyvinyl)-D-glucosamine. Phosphoenolpyruvate + UDP-N-acetyl-alpha-D-glucosamine <=> UDP-N-acetyl-3-(1-carboxyvinyl)-D-glucosamine + Orthophosphate (R00660, EC 2.5.1.7). Catalysed by UDP-N-acetylglucosamine 1-carboxyvinyltransferase: murA (Pan161_36700).
6) UDP-N-acetyl-3-(1-carboxyvinyl)-D-glucosamine <=> UDP-N-acetylmuramate. UDP-N-acetylmuramate + NAD+ <=> UDP-N-acetyl-3-(1-carboxyvinyl)-D-glucosamine + NADH + H+ (R03191, EC 1.3.1.98). Catalysed by UDP-N-acetylmuramate dehydrogenase: murB (Pan161_45640). Alternatively: UDP-N-acetylmuramate + NADP+ <=> UDP-N-acetyl-3-(1-carboxyvinyl)-D-glucosamine + NADPH + H+ (R03192, EC 1.3.1.98). Catalysed by UDP-N-acetylmuramate dehydrogenase: murB.

## Reaction sequence 54
1) Chorismate <=> Prephenate (R01715, EC 5.4.99.5). Catalysed by chorismate mutase: aroH (Pan161_23470); chorismate mutase / prephenate dehydratase: pheA (Pan161_13880).
2) Prephenate <=> Phenylpyruvate. Prephenate <=> Phenylpyruvate + H2O + CO2 (R01373, EC 4.2.1.51). Catalysed by chorismate mutase / prephenate dehydratase: pheA.
3) Phenylpyruvate <=> L-Phenylalanine. L-Phenylalanine + 2-Oxoglutarate <=> Phenylpyruvate + L-Glutamate (R00694, EC 2.6.1.9). Catalysed by histidinol-phosphate aminotransferase: hisC.

## Reaction sequence 55 (genes listed for only part of it)
1) L-Glutamate <=> 4-Aminobutanoate. L-Glutamate <=> 4-Aminobutanoate + CO2 (R00261, EC 4.1.1.15). Catalysed by glutamate decarboxylase: gadB.
2) 4-Aminobutanoate <=> Succinate semialdehyde. Reaction R01648 or R10178.
3) Succinate semialdehyde <=> Succinate. Succinate semialdehyde + NAD+ + H2O <=> Succinate + NADH + H+ (R00713, EC 1.2.1.16). Catalysed by succinate-semialdehyde dehydrogenase / glutarate-semialdehyde dehydrogenase: gabD1 (Pan161_41960). Alternatively: Succinate semialdehyde + NADP+ + H2O <=> Succinate + NADPH + H+ (R00714, EC 1.2.1.16, 1.2.1.79). Catalysed by succinate-semialdehyde dehydrogenase / glutarate-semialdehyde dehydrogenase: gabD1.

## Reaction sequence 56 (genes listed for only part of it)
1) D-Ribulose 5-phosphate <=> D-Arabinose 5-phosphate. D-Arabinose 5-phosphate <=> D-Ribulose 5-phosphate (R01530, EC 5.3.1.13). Catalysed by arabinose-5-phosphate isomerase: kdsD_1 (Pan161_01590).
2) D-Arabinose 5-phosphate <=> 3-Deoxy-D-manno-octulosonate 8-phosphate. 3-Deoxy-D-manno-octulosonate 8-phosphate + Orthophosphate <=> Phosphoenolpyruvate + D-Arabinose 5-phosphate + H2O (R03254, EC 2.5.1.55). Catalysed by 2-dehydro-3-deoxyphosphooctonate aldolase (KDO 8-P synthase): kdsA (Pan161_49640).
3) 3-Deoxy-D-manno-octulosonate 8-phosphate <=> 3-Deoxy-D-manno-octulosonate. Reaction R03350.
4) 3-Deoxy-D-manno-octulosonate <=> CMP-3-deoxy-D-manno-octulosonate. CTP + 3-Deoxy-D-manno-octulosonate <=> Diphosphate + CMP-3-deoxy-D-manno-octulosonate (R03351, EC 2.7.7.38). Catalysed by 3-deoxy-manno-octulosonate cytidylyltransferase (CMP-KDO synthetase): kpsU (Pan161_35930).

## Reaction sequence 57 (genes listed for only part of it)
1) Pyruvate <=> (R)-2-Methylmalate. Reaction R07399.
2) (R)-2-Methylmalate <=> 2-Methylmaleate. (R)-2-Methylmalate <=> 2-Methylmaleate + H2O (R03896, EC 4.2.1.35). Catalysed by 3-isopropylmalate/(R)-2-methylmalate dehydratase large subunit: leuC; 3-isopropylmalate/(R)-2-methylmalate dehydratase small subunit: leuD1.
3) 2-Methylmaleate <=> D-erythro-3-Methylmalate. 2-Methylmaleate + H2O <=> D-erythro-3-Methylmalate (R03898, EC 4.2.1.35). Catalysed by 3-isopropylmalate/(R)-2-methylmalate dehydratase large subunit: leuC; 3-isopropylmalate/(R)-2-methylmalate dehydratase small subunit: leuD1.
4) D-erythro-3-Methylmalate <=> 2-Oxobutanoate. 2-Oxobutanoate + CO2 + NADH + H+ <=> D-erythro-3-Methylmalate + NAD+ (R00994, EC 1.1.1.85). Catalysed by 3-isopropylmalate dehydrogenase: leuB.

## Reaction sequence 58 (genes listed for only part of it)
1) D-Galactose <=> alpha-D-Galactose (R10619, EC 5.1.3.3). Catalysed by aldose 1-epimerase: galM (Pan161_02710), mro (Pan161_25560).
2) alpha-D-Galactose <=> alpha-D-Galactose 1-phosphate. Reaction R01092.
3) alpha-D-Galactose 1-phosphate + UDP-glucose <=> UDP-alpha-D-galactose + D-Glucose 1-phosphate. UDP-glucose + alpha-D-Galactose 1-phosphate <=> D-Glucose 1-phosphate + UDP-alpha-D-galactose (R00955, EC 2.7.7.12). Catalysed by UDPglucose--hexose-1-phosphate uridylyltransferase: galT (Pan161_44080).
4) UDP-alpha-D-galactose <=> UDP-glucose. UDP-glucose <=> UDP-alpha-D-galactose (R00291, EC 5.1.3.2). Catalysed by UDP-glucose 4-epimerase: galE_1 (Pan161_06490).

## Reaction sequence 59 (genes listed for only part of it)
1) Betaine <=> N,N-Dimethylglycine. Reaction R13016.
2) N,N-Dimethylglycine <=> Sarcosine. Reaction R01564 or R01565 or R13028.
3) Sarcosine <=> Glycine. Sarcosine + H2O + Oxygen <=> Glycine + Formaldehyde + Hydrogen peroxide (R00610, EC 1.5.3.1). Catalysed by sarcosine oxidase: soxA (Pan161_23250).
4) Glycine <=> L-Serine. Reaction R00945 (glyA), as in step 1 of reaction sequence 20.
5) L-Serine <=> Pyruvate. L-Serine <=> Pyruvate + Ammonia (R00220, EC 4.3.1.19). Catalysed by threonine dehydratase: ilvA (Pan161_04600), tdcB (Pan161_50600).

## Reaction sequence 60 (genes listed for only part of it)
1) 3-Phospho-D-glycerate <=> 3-Phosphonooxypyruvate. 3-Phospho-D-glycerate + NAD+ <=> 3-Phosphonooxypyruvate + NADH + H+ (R01513, EC 1.1.1.95). Catalysed by D-3-phosphoglycerate dehydrogenase / 2-oxoglutarate reductase: serA_3 (Pan161_30730), hprA_1 (Pan161_43950).
2) 3-Phosphonooxypyruvate <=> O-Phospho-L-serine. O-Phospho-L-serine + 2-Oxoglutarate <=> 3-Phosphonooxypyruvate + L-Glutamate (R04173, EC 2.6.1.52). Catalysed by phosphoserine aminotransferase: serC (Pan161_36260).
3) O-Phospho-L-serine <=> L-Serine. Reaction R00582.

## Reaction sequence 61
1) Starch <=> D-Glucose 1-phosphate. Starch + Orthophosphate <=> Amylose + D-Glucose 1-phosphate (R02111, EC 2.4.1.1). Catalysed by glycogen phosphorylase: malP_1 (Pan161_25710); 4-alpha-glucanotransferase: malQ_1 (Pan161_04020), malQ_2 (Pan161_53530); 4-alpha-glucanotransferase: amyA (Pan161_44070).
2) D-Glucose 1-phosphate <=> D-Glucose 6-phosphate (R08639, EC 5.4.2.2). Catalysed by phosphoglucomutase: pgcA_1 (Pan161_26760), pgcA_2 (Pan161_32310).

## Reaction sequence 62 (genes listed for only part of it)
1) GMP <=> Guanosine. GMP + H2O <=> Guanosine + Orthophosphate (R01227, EC 3.1.3.5). Catalysed by 5'-nucleotidase: yutF (Pan161_41110); 5'/3'-nucleotidase: surE (Pan161_40330).
2) Guanosine <=> Guanine. Guanosine + Orthophosphate <=> Guanine + alpha-D-Ribose 1-phosphate (R02147, EC 2.4.2.1). Catalysed by purine-nucleoside phosphorylase: punA (Pan161_17440).
3) Guanine <=> Xanthine. Reaction R01676.
4) Xanthine <=> Urate. Reaction R02103 or R02107.

## Reaction sequence 63 (genes listed for only part of it)
1) Sedoheptulose 7-phosphate <=> D-glycero-alpha-D-manno-Heptose 7-phosphate (R09769, EC 5.3.1.28). Catalysed by D-sedoheptulose 7-phosphate isomerase: gmhA.
2) D-glycero-alpha-D-manno-Heptose 7-phosphate <=> D-glycero-alpha-D-manno-Heptose 1,7-bisphosphate. Reaction R09770.
3) D-glycero-alpha-D-manno-Heptose 1,7-bisphosphate <=> D-glycero-alpha-D-manno-Heptose 1-phosphate. D-glycero-alpha-D-manno-Heptose 1,7-bisphosphate + H2O <=> D-glycero-alpha-D-manno-Heptose 1-phosphate + Orthophosphate (R09771, EC 3.1.3.83). Catalysed by D-glycero-D-manno-heptose 1,7-bisphosphate phosphatase: gmhB.
4) D-glycero-alpha-D-manno-Heptose 1-phosphate <=> GDP-D-glycero-alpha-D-manno-heptose. Reaction R09772.

## Further reactions
* 3-Oxohexanoyl-CoA <=> Butanoyl-CoA + Acetyl-CoA. Acetyl-CoA + Butanoyl-CoA <=> CoA + 3-Oxohexanoyl-CoA (R01177, EC 2.3.1.9). Catalysed by acetyl-CoA C-acetyltransferase: thlA (Pan161_37510).
* Acetoacetyl-CoA <=> Acetyl-CoA. 2 Acetyl-CoA <=> CoA + Acetoacetyl-CoA (R00238, EC 2.3.1.9). Catalysed by acetyl-CoA C-acetyltransferase: thlA.
* Propenoyl-CoA <=> Propanoyl-CoA. Propanoyl-CoA + NADP+ <=> Propenoyl-CoA + NADPH + H+ (R00919, EC 1.3.1.-). Catalysed by acrylyl-CoA reductase (NADPH): acuI (Pan161_28820).
* 2-Oxoglutarate <=> L-Glutamate. L-Glutamate + NADP+ + H2O <=> 2-Oxoglutarate + Ammonia + NADPH + H+ (R00248, EC 1.4.1.13, 1.4.1.3). Catalysed by glutamate dehydrogenase (NAD(P)+): gdhA_1 (Pan161_18430), gdhA_2 (Pan161_22260); glutamate synthase (NADPH) large chain: gltB_3 (Pan161_25960); glutamate synthase (NADPH) small chain: gltB_2 (Pan161_25950).
* D-Erythrose 4-phosphate + Glycerone phosphate <=> Sedoheptulose 1,7-bisphosphate. Sedoheptulose 1,7-bisphosphate <=> Glycerone phosphate + D-Erythrose 4-phosphate (R01829, EC 4.1.2.13). Catalysed by fructose-bisphosphate aldolase, class II: fba.
* 7,8-Dihydroneopterin 3'-triphosphate <=> 7,8-Dihydroneopterin. 7,8-Dihydroneopterin 3'-triphosphate + 3 H2O <=> 7,8-Dihydroneopterin + 3 Orthophosphate (R04620, EC 3.1.3.1). Catalysed by alkaline phosphatase D: phoD (Pan161_51560).
* 6-(Hydroxymethyl)-7,8-dihydropterin <=> 6-Hydroxymethyl-7,8-dihydropterin diphosphate. ATP + 6-(Hydroxymethyl)-7,8-dihydropterin <=> AMP + 6-Hydroxymethyl-7,8-dihydropterin diphosphate (R03503, EC 2.7.6.3). Catalysed by 2-amino-4-hydroxy-6-hydroxymethyldihydropteridine diphosphokinase: folK_1 (Pan161_06830), folK_2 (Pan161_43560).
* 6-(Hydroxymethyl)-7,8-dihydropterin <=> Dihydropteroate. 6-(Hydroxymethyl)-7,8-dihydropterin + 4-Aminobenzoate <=> Dihydropteroate + H2O (R03066, EC 2.5.1.15). Catalysed by dihydropteroate synthase: folP (Pan161_50280).
* 6-Hydroxymethyl-7,8-dihydropterin diphosphate <=> Dihydropteroate. 6-Hydroxymethyl-7,8-dihydropterin diphosphate + 4-Aminobenzoate <=> Diphosphate + Dihydropteroate (R03067, EC 2.5.1.15). Catalysed by dihydropteroate synthase: folP.
* S-Adenosyl-L-methionine <=> S-Adenosylmethioninamine. S-Adenosyl-L-methionine + H+ <=> S-Adenosylmethioninamine + CO2 (R00178, EC 4.1.1.50). Catalysed by S-adenosylmethionine decarboxylase: speH (Pan161_06910).
* 5'-Methylthioadenosine <=> 5-Methylthio-D-ribose. 5'-Methylthioadenosine + H2O <=> Adenine + 5-Methylthio-D-ribose (R01401, EC 3.2.2.9). Catalysed by adenosylhomocysteine nucleosidase: mtnN (Pan161_36250).
* S-Methyl-5-thio-D-ribose 1-phosphate <=> S-Methyl-5-thio-D-ribulose 1-phosphate (R04420, EC 5.3.1.23). Catalysed by methylthioribose-1-phosphate isomerase: mtnA (Pan161_25660).
* Uroporphyrinogen III <=> Precorrin 2. 2 S-Adenosyl-L-methionine + Uroporphyrinogen III <=> 2 S-Adenosyl-L-homocysteine + Precorrin 2 (R03194, EC 2.1.1.107). Catalysed by uroporphyrinogen III methyltransferase / synthase: nasF.
* Geranylgeranyl diphosphate <=> Prephytoene diphosphate. 2 Geranylgeranyl diphosphate <=> Diphosphate + Prephytoene diphosphate (R02065, EC 2.5.1.32). Catalysed by 15-cis-phytoene synthase: crtB_1 (Pan161_25520).
* Prephytoene diphosphate <=> 15-cis-Phytoene. Prephytoene diphosphate <=> Diphosphate + 15-cis-Phytoene (R04218, EC 2.5.1.32). Catalysed by 15-cis-phytoene synthase: crtB_1.
* 5-Oxopentanoate <=> Glutarate. 5-Oxopentanoate + NAD+ + H2O <=> Glutarate + NADH + H+ (R02401, EC 1.2.1.20). Catalysed by succinate-semialdehyde dehydrogenase / glutarate-semialdehyde dehydrogenase: gabD1.
* (S)-2-Hydroxyglutarate <=> 2-Oxoglutarate. (S)-2-Hydroxyglutarate + Quinone <=> 2-Oxoglutarate + Hydroquinone (R12217, EC 1.1.5.13). Catalysed by (S)-2-hydroxyglutarate dehydrogenase: lhgO (Pan161_43520).
* (1R,6R)-6-Hydroxy-2-succinylcyclohexa-2,4-diene-1-carboxylate <=> 2-Succinylbenzoate. 2-Succinylbenzoate + H2O <=> (1R,6R)-6-Hydroxy-2-succinylcyclohexa-2,4-diene-1-carboxylate (R04031, EC 4.2.1.113). Catalysed by o-succinylbenzoate synthase: menC (Pan161_11670).
* L-2-Aminoadipate 6-semialdehyde <=> L-2-Aminoadipate (R13037). Catalysed by L-aminoadipate-semialdehyde dehydrogenase: gabD_1 (Pan161_19560).
* L-2-Aminoadipate <=> 2-Oxoadipate. L-2-Aminoadipate + 2-Oxoglutarate <=> 2-Oxoadipate + L-Glutamate (R01939, EC 2.6.1.39). Catalysed by 2-aminoadipate transaminase: lysN (Pan161_60660).
* Glycolate + Oxygen <=> Glyoxylate + Hydrogen peroxide (R00475, EC 1.1.3.15). Catalysed by glycolate dehydrogenase FAD-linked subunit: Pan161_11540; glycolate dehydrogenase iron-sulfur subunit: lutA_2 (Pan161_11560).
* Glyoxylate + L-Glutamate <=> 2-Oxoglutarate + Glycine. Glycine + 2-Oxoglutarate <=> Glyoxylate + L-Glutamate (R00372, EC 2.6.1.44, 2.6.1.-). Catalysed by alanine-glyoxylate transaminase / serine-glyoxylate transaminase / serine-pyruvate transaminase: pucG; 2-aminoadipate transaminase: lysN.
* Glyoxylate <=> Glycine. L-Alanine + Glyoxylate <=> Pyruvate + Glycine (R00369, EC 2.6.1.44, 2.6.1.-). Catalysed by alanine-glyoxylate transaminase / serine-glyoxylate transaminase / serine-pyruvate transaminase: pucG; 2-aminoadipate transaminase: lysN.
* D-Ribulose 1-phosphate <=> Glycerone phosphate. D-Ribulose 1-phosphate <=> Glycerone phosphate + Glycolaldehyde (R12696, EC 4.1.2.17). Catalysed by L-fuculose-phosphate aldolase: mtnB (Pan161_51210).
* Demethylmenaquinol <=> Menaquinol. Demethylmenaquinol + S-Adenosyl-L-methionine <=> Menaquinol + S-Adenosyl-L-homocysteine (R09736, EC 2.1.1.163). Catalysed by demethylmenaquinone methyltransferase / 2-methoxy-6-polyprenyl-1,4-benzoquinol methylase: ubiE_3 (Pan161_24830).
* 2-Methoxy-6-all-trans-polyprenyl-1,4-benzoquinol <=> 5-Methoxy-2-methyl-3-(all-trans-polyprenyl)benzene-1,4-diol. S-Adenosyl-L-methionine + 2-Methoxy-6-all-trans-polyprenyl-1,4-benzoquinol <=> S-Adenosyl-L-homocysteine + 5-Methoxy-2-methyl-3-(all-trans-polyprenyl)benzene-1,4-diol (R09737, EC 2.1.1.201). Catalysed by demethylmenaquinone methyltransferase / 2-methoxy-6-polyprenyl-1,4-benzoquinol methylase: ubiE_3.
* UDP-glucose <=> UDP-glucuronate. UDP-glucose + H2O + 2 NAD+ <=> UDP-glucuronate + 2 NADH + 2 H+ (R00286, EC 1.1.1.22). Catalysed by UDPglucose 6-dehydrogenase: tuaD (Pan161_09930).
* D-Xylulose <=> D-Xylulose 5-phosphate. ATP + D-Xylulose <=> ADP + D-Xylulose 5-phosphate (R01639, EC 2.7.1.17). Catalysed by xylulokinase: xylB (Pan161_50570).
* N-Succinyl-2-L-amino-6-oxoheptanedioate <=> N-Succinyl-LL-2,6-diaminoheptanedioate. N-Succinyl-LL-2,6-diaminoheptanedioate + 2-Oxoglutarate <=> N-Succinyl-2-L-amino-6-oxoheptanedioate + L-Glutamate (R04475, EC 2.6.1.17). Catalysed by acetylornithine/N-succinyldiaminopimelate aminotransferase: argD.
* (GlcA)2 (GlcN)1 (GlcNAc)1 (S)3 <=> (GlcA)2 (GlcN)1 (GlcNAc)1 (S)2. G13036 + H2O <=> G13037 + Sulfate (R07814, EC 3.10.1.1). Catalysed by N-sulfoglucosamine sulfohydrolase: atsA_19 (Pan161_33680).
* Phenylacetic acid <=> Phenylacetyl-CoA. ATP + Phenylacetic acid + CoA <=> AMP + Diphosphate + Phenylacetyl-CoA (R02539, EC 6.2.1.30). Catalysed by phenylacetate-CoA ligase: paaK (Pan161_55550).
* L-Leucine <=> 4-Methyl-2-oxopentanoate. L-Leucine + 2-Oxoglutarate <=> 4-Methyl-2-oxopentanoate + L-Glutamate (R01090, EC 2.6.1.42). Catalysed by branched-chain amino acid aminotransferase: ilvE_1, dat, ilvE_2.
* Oxaloacetate <=> Phosphoenolpyruvate. ATP + Oxaloacetate <=> ADP + Phosphoenolpyruvate + CO2 (R00341, EC 4.1.1.49). Catalysed by phosphoenolpyruvate carboxykinase (ATP): pckA (Pan161_14140).
* CO2 <=> Formylmethanofuran. Formylmethanofuran + 2 Oxidized ferredoxin + H2O <=> Methanofuran + 2 Reduced ferredoxin + CO2 + 2 H+ (R03015, EC 1.2.7.12). Catalysed by formylmethanofuran dehydrogenase subunit A: fhcA (Pan161_39530); formylmethanofuran dehydrogenase subunit C: fhcC (Pan161_14170).
* Formylmethanofuran <=> 5-Formyl-5,6,7,8-tetrahydromethanopterin. Formylmethanofuran + 5,6,7,8-Tetrahydromethanopterin <=> Methanofuran + 5-Formyl-5,6,7,8-tetrahydromethanopterin (R03390, EC 2.3.1.101). Catalysed by formylmethanofuran--tetrahydromethanopterin N-formyltransferase: fhcD (Pan161_40360).

The pathway described above: Metabolic pathways - Gimesia algae
KEGG pathway gax01100
